Pathway: Nucleotide metabolism - Mucilaginibacter ginkgonis
KEGG pathway mgik01232
Organism: Mucilaginibacter ginkgonis (Prokaryotes > Bacteria > Bacteroidota > Mucilaginibacter)
Projected from a reference pathway through KEGG orthologs, so not all of it need apply to this organism.
Class: Pathway map

[Deoxyribonucleotide biosynthesis, ADP/GDP/CDP/UDP => dATP/dGTP/dCTP/dUTP (module M00053, complete in this genome)]
1. ADP => dADP. dADP + Thioredoxin disulfide + H2O <=> Thioredoxin + ADP (R02017, EC 1.17.4.1). Catalysed by ribonucleoside-diphosphate reductase alpha chain: GO620_008330; ribonucleoside-diphosphate reductase beta chain: GO620_008335.
2. dADP <=> dATP. ATP + dADP <=> ADP + dATP (R01137, EC 2.7.4.6). Catalysed by nucleoside-diphosphate kinase: GO620_012550.
3. New starting compound: GDP => dGDP. dGDP + Thioredoxin disulfide + H2O <=> GDP + Thioredoxin (R02019, EC 1.17.4.1). Catalysed by ribonucleoside-diphosphate reductase alpha chain: GO620_008330; ribonucleoside-diphosphate reductase beta chain: GO620_008335.
4. dGDP <=> dGTP. ATP + dGDP <=> ADP + dGTP (R01857, EC 2.7.4.6). Catalysed by nucleoside-diphosphate kinase: GO620_012550.
5. New starting compound: CDP => dCDP. dCDP + Thioredoxin disulfide + H2O <=> Thioredoxin + CDP (R02024, EC 1.17.4.1). Catalysed by ribonucleoside-diphosphate reductase alpha chain: GO620_008330; ribonucleoside-diphosphate reductase beta chain: GO620_008335.
6. dCDP <=> dCTP. ATP + dCDP <=> ADP + dCTP (R02326, EC 2.7.4.6). Catalysed by nucleoside-diphosphate kinase: GO620_012550.
7. New starting compound: UDP <=> dUDP. dUDP + Thioredoxin disulfide + H2O <=> Thioredoxin + UDP (R02018, EC 1.17.4.1). Catalysed by ribonucleoside-diphosphate reductase alpha chain: GO620_008330; ribonucleoside-diphosphate reductase beta chain: GO620_008335.
8. dUDP <=> dUTP. ATP + dUDP <=> ADP + dUTP (R02331, EC 2.7.4.6). Catalysed by nucleoside-diphosphate kinase: GO620_012550.

[Guanine ribonucleotide biosynthesis, IMP => GDP,GTP (module M00050, complete in this genome)]
1. IMP => Xanthosine 5'-phosphate. IMP + NAD+ + H2O <=> Xanthosine 5'-phosphate + NADH + H+ (R01130, EC 1.1.1.205). Catalysed by IMP dehydrogenase: guaB (GO620_007915).
2. Xanthosine 5'-phosphate => GMP. ATP + Xanthosine 5'-phosphate + Ammonia <=> AMP + Diphosphate + GMP (R01230, EC 6.3.5.2). Catalysed by GMP synthase (glutamine-hydrolysing): guaA (GO620_000880). Alternatively: ATP + Xanthosine 5'-phosphate + L-Glutamine + H2O <=> AMP + Diphosphate + GMP + L-Glutamate (R01231, EC 6.3.5.2). Catalysed by GMP synthase (glutamine-hydrolysing): guaA.
3. GMP <=> GDP. ATP + GMP <=> ADP + GDP (R00332, EC 2.7.4.8). Catalysed by guanylate kinase: gmk (GO620_011815).
4. GDP <=> GTP. ATP + GDP <=> ADP + GTP (R00330, EC 2.7.4.6). Catalysed by nucleoside-diphosphate kinase: GO620_012550.

[Pyrimidine ribonucleotide biosynthesis, UMP => UDP/UTP,CDP/CTP (module M00052, complete in this genome)]
1. UMP <=> UDP. ATP + UMP <=> ADP + UDP (R00158, EC 2.7.4.22). Catalysed by uridylate kinase: GO620_013880.
2. UDP <=> UTP. ATP + UDP <=> ADP + UTP (R00156, EC 2.7.4.6). Catalysed by nucleoside-diphosphate kinase: GO620_012550.
3. UTP => CTP. ATP + UTP + Ammonia <=> ADP + Orthophosphate + CTP (R00571, EC 6.3.4.2). Catalysed by CTP synthase: GO620_009445. Alternatively: ATP + UTP + L-Glutamine + H2O <=> ADP + Orthophosphate + CTP + L-Glutamate (R00573, EC 6.3.4.2). Catalysed by CTP synthase: GO620_009445.
4. CTP <=> CDP. ATP + CDP <=> ADP + CTP (R00570, EC 2.7.4.6). Catalysed by nucleoside-diphosphate kinase: GO620_012550.

[Adenine ribonucleotide biosynthesis, IMP => ADP,ATP (module M00049, complete in this genome)]
1. IMP => N6-(1,2-Dicarboxyethyl)-AMP. GTP + IMP + L-Aspartate <=> GDP + Orthophosphate + N6-(1,2-Dicarboxyethyl)-AMP (R01135, EC 6.3.4.4). Catalysed by adenylosuccinate synthase: GO620_009625.
2. N6-(1,2-Dicarboxyethyl)-AMP => AMP. N6-(1,2-Dicarboxyethyl)-AMP <=> Fumarate + AMP (R01083, EC 4.3.2.2). Catalysed by adenylosuccinate lyase: purB (GO620_008070).
3. AMP <=> ADP. ATP + AMP <=> 2 ADP (R00127, EC 2.7.4.3). Catalysed by adenylate kinase: GO620_013420.
4. ADP <=> ATP. ATP + NDP <=> ADP + Nucleoside triphosphate (R00331, EC 2.7.4.6). Catalysed by nucleoside-diphosphate kinase: GO620_012550.

[Pyrimidine deoxyribonucleotide biosynthesis, UDP => dTTP (module M00938, partly present)]
1. UDP <=> dUDP. Reaction R02018 (GO620_008330, GO620_008335), as in step 7 of module M00053.
2. dUDP <=> dUTP. Reaction R02331 (GO620_012550), as in step 8 of module M00053.
3. dUTP => dUMP. dUTP + H2O <=> dUMP + Diphosphate (R02100, EC 3.6.1.23). Catalysed by dUTP diphosphatase: dut (GO620_011455).
4. dUMP => dTMP. dUMP + 5,10-Methylenetetrahydrofolate <=> Dihydrofolate + dTMP (R02101, EC 2.1.1.45). Catalysed by thymidylate synthase: GO620_004360.
5. dTMP => dTDP. Reaction R02094. No gene is listed for this step.
6. dTDP <=> dTTP. ATP + dTDP <=> ADP + dTTP (R02093, EC 2.7.4.6). Catalysed by nucleoside-diphosphate kinase: GO620_012550.

[Guanine ribonucleotide degradation, GMP => Urate (module M00959, partly present)]
1. GMP => Guanosine. GMP + H2O <=> Guanosine + Orthophosphate (R01227, EC 3.1.3.5). Catalysed by 5'-nucleotidase: GO620_009010; 5'/3'-nucleotidase: surE (GO620_009025).
2. Guanosine <=> Guanine. Guanosine + Orthophosphate <=> Guanine + alpha-D-Ribose 1-phosphate (R02147, EC 2.4.2.1). Catalysed by purine-nucleoside phosphorylase: GO620_007795.
3. Guanine => Xanthine. Guanine + H2O <=> Xanthine + Ammonia (R01676, EC 3.5.4.3). Catalysed by guanine deaminase: GO620_008530.
4. Xanthine => Urate. Reaction R02103 or R02107. No gene is listed for this step.

[Further reactions]
  IMP => Inosine. IMP + H2O <=> Inosine + Orthophosphate (R01126, EC 3.1.3.5). Catalysed by 5'-nucleotidase: GO620_009010; 5'/3'-nucleotidase: surE.
  AMP => Adenosine. AMP + H2O <=> Adenosine + Orthophosphate (R00183, EC 3.1.3.5). Catalysed by 5'-nucleotidase: GO620_009010; 5'/3'-nucleotidase: surE.
  Inosine <=> Hypoxanthine. Inosine + Orthophosphate <=> Hypoxanthine + alpha-D-Ribose 1-phosphate (R01863, EC 2.4.2.1). Catalysed by purine-nucleoside phosphorylase: GO620_007795.
  AMP => Adenine. AMP + H2O <=> Adenine + D-Ribose 5-phosphate (R00182, EC 3.2.2.4). Catalysed by AMP nucleosidase: GO620_004125.
  Adenine <=> AMP. AMP + Diphosphate <=> Adenine + 5-Phospho-alpha-D-ribose 1-diphosphate (R00190, EC 2.4.2.7). Catalysed by adenine phosphoribosyltransferase: GO620_008775.
  Hypoxanthine => IMP. IMP + Diphosphate <=> Hypoxanthine + 5-Phospho-alpha-D-ribose 1-diphosphate (R01132, EC 2.4.2.8). Catalysed by hypoxanthine phosphoribosyltransferase: hpt (GO620_014265).
  dGMP => Deoxyguanosine. dGMP + H2O <=> Deoxyguanosine + Orthophosphate (R01968, EC 3.1.3.5). Catalysed by 5'-nucleotidase: GO620_009010; 5'/3'-nucleotidase: surE.
  Deoxyguanosine <=> Guanine. Deoxyguanosine + Orthophosphate <=> Guanine + 2-Deoxy-D-ribose 1-phosphate (R01969, EC 2.4.2.1). Catalysed by purine-nucleoside phosphorylase: GO620_007795.
  Guanine => GMP. GMP + Diphosphate <=> Guanine + 5-Phospho-alpha-D-ribose 1-diphosphate (R01229, EC 2.4.2.8). Catalysed by hypoxanthine phosphoribosyltransferase: hpt.
  dGMP <=> dGDP. ATP + dGMP <=> ADP + dGDP (R02090, EC 2.7.4.8). Catalysed by guanylate kinase: gmk.
  Uracil => UMP. UMP + Diphosphate <=> Uracil + 5-Phospho-alpha-D-ribose 1-diphosphate (R00966, EC 2.4.2.9). Catalysed by pyrimidine operon attenuation protein / uracil phosphoribosyltransferase: pyrR (GO620_010665), GO620_014105.
  UMP => Uridine. UMP + H2O <=> Uridine + Orthophosphate (R00963, EC 3.1.3.5). Catalysed by 5'-nucleotidase: GO620_009010; 5'/3'-nucleotidase: surE.
  Uridine => UMP. ATP + Uridine <=> ADP + UMP (R00964, EC 2.7.1.48). Catalysed by uridine kinase: GO620_005920.
  Uridine => UMP. GTP + Uridine <=> GDP + UMP (R00968, EC 2.7.1.48). Catalysed by uridine kinase: GO620_005920.
  Uridine <=> Uracil. Uridine + Orthophosphate <=> Uracil + alpha-D-Ribose 1-phosphate (R01876, EC 2.4.2.3). Catalysed by uridine phosphorylase: GO620_010895.
  CMP => Cytidine. CMP + H2O <=> Cytidine + Orthophosphate (R00511, EC 3.1.3.5). Catalysed by 5'-nucleotidase: GO620_009010; 5'/3'-nucleotidase: surE.
  Cytidine => CMP. ATP + Cytidine <=> ADP + CMP (R00513, EC 2.7.1.48). Catalysed by uridine kinase: GO620_005920.
  CMP <=> CDP. ATP + CMP <=> ADP + CDP (R00512, EC 2.7.4.25). Catalysed by CMP/dCMP kinase: GO620_009685.
  Cytidine => CMP. GTP + Cytidine <=> GDP + CMP (R00517, EC 2.7.1.48). Catalysed by uridine kinase: GO620_005920.
  Cytidine => Uridine. Cytidine + H2O <=> Uridine + Ammonia (R01878, EC 3.5.4.5). Catalysed by cytidine deaminase: GO620_016950.
  dCMP => dUMP. dCMP + H2O <=> dUMP + Ammonia (R01663, EC 3.5.4.12). Catalysed by dCMP deaminase: GO620_009690.
  dUMP => Deoxyuridine. dUMP + H2O <=> Deoxyuridine + Orthophosphate (R02102, EC 3.1.3.5). Catalysed by 5'-nucleotidase: GO620_009010; 5'/3'-nucleotidase: surE.
  Deoxyuridine => dUMP. ATP + Deoxyuridine <=> ADP + dUMP (R02099, EC 2.7.1.21). Catalysed by thymidine kinase: GO620_001290.
  dCMP => Deoxycytidine. dCMP + H2O <=> Deoxycytidine + Orthophosphate (R01664, EC 3.1.3.5). Catalysed by 5'-nucleotidase: GO620_009010; 5'/3'-nucleotidase: surE.
  Deoxycytidine => dCMP. ATP + Deoxycytidine <=> ADP + dCMP (R01666, EC 2.7.1.74). Catalysed by deoxyadenosine/deoxycytidine kinase: GO620_009155.
  dCMP <=> dCDP. ATP + dCMP <=> ADP + dCDP (R01665, EC 2.7.4.25). Catalysed by CMP/dCMP kinase: GO620_009685.
  Deoxycytidine => Deoxyuridine. Deoxycytidine + H2O <=> Deoxyuridine + Ammonia (R02485, EC 3.5.4.5). Catalysed by cytidine deaminase: GO620_016950.
  dCTP => dUTP. dCTP + H2O <=> dUTP + Ammonia (R02325, EC 3.5.4.13). Catalysed by dCTP deaminase: GO620_011315.
  dTMP => Thymidine. dTMP + H2O <=> Thymidine + Orthophosphate (R01569, EC 3.1.3.5). Catalysed by 5'-nucleotidase: GO620_009010; 5'/3'-nucleotidase: surE.
  Thymidine => dTMP. ATP + Thymidine <=> ADP + dTMP (R01567, EC 2.7.1.21). Catalysed by thymidine kinase: GO620_001290.
  dTTP => dTMP. dTTP + H2O <=> dTMP + Diphosphate (R11323, EC 3.6.1.-). Catalysed by nucleoside triphosphate pyrophosphatase: maf (GO620_003405).
  Adenosine <=> Adenine. Adenosine + Orthophosphate <=> Adenine + alpha-D-Ribose 1-phosphate (R01561, EC 2.4.2.1). Catalysed by purine-nucleoside phosphorylase: GO620_007795.
  Xanthine => Xanthosine 5'-phosphate. Xanthosine 5'-phosphate + Diphosphate <=> Xanthine + 5-Phospho-alpha-D-ribose 1-diphosphate (R02142, EC 2.4.2.8). Catalysed by hypoxanthine phosphoribosyltransferase: hpt.
  Xanthosine 5'-phosphate => Xanthosine. Xanthosine 5'-phosphate + H2O <=> Xanthosine + Orthophosphate (R02719, EC 3.1.3.5). Catalysed by 5'-nucleotidase: GO620_009010; 5'/3'-nucleotidase: surE.
  Xanthosine <=> Xanthine. Xanthosine + Orthophosphate <=> Xanthine + alpha-D-Ribose 1-phosphate (R02297, EC 2.4.2.1). Catalysed by purine-nucleoside phosphorylase: GO620_007795.
  UTP => UMP. UTP + H2O <=> UMP + Diphosphate (R00662, EC 3.6.1.-). Catalysed by nucleoside triphosphate pyrophosphatase: maf.
  CTP => CMP. CTP + H2O <=> CMP + Diphosphate (R00515, EC 3.6.1.-). Catalysed by nucleoside triphosphate pyrophosphatase: maf.
  XTP => Xanthosine 5'-phosphate. XTP + H2O <=> Xanthosine 5'-phosphate + Diphosphate (R02720, EC 3.6.1.66). Catalysed by XTP/dITP diphosphohydrolase: GO620_013605.
  dIDP <=> dITP. ATP + dIDP <=> ADP + dITP (R03530, EC 2.7.4.6). Catalysed by nucleoside-diphosphate kinase: GO620_012550.
  dITP => 2'-Deoxyinosine 5'-phosphate. dITP + H2O <=> 2'-Deoxyinosine 5'-phosphate + Diphosphate (R03531, EC 3.6.1.66). Catalysed by XTP/dITP diphosphohydrolase: GO620_013605.
  2'-Deoxyinosine 5'-phosphate => Deoxyinosine. 2'-Deoxyinosine 5'-phosphate + H2O <=> Deoxyinosine + Orthophosphate (R12958, EC 3.1.3.5). Catalysed by 5'-nucleotidase: GO620_009010; 5'/3'-nucleotidase: surE.
  Deoxyinosine <=> Hypoxanthine. Deoxyinosine + Orthophosphate <=> Hypoxanthine + 2-Deoxy-D-ribose 1-phosphate (R02748, EC 2.4.2.1). Catalysed by purine-nucleoside phosphorylase: GO620_007795.
  IDP <=> ITP. ATP + IDP <=> ADP + ITP (R00722, EC 2.7.4.6). Catalysed by nucleoside-diphosphate kinase: GO620_012550.
  dAMP <=> dADP. ATP + dAMP <=> ADP + dADP (R01547, EC 2.7.4.3). Catalysed by adenylate kinase: GO620_013420.
  dAMP => Deoxyadenosine. dAMP + H2O <=> Deoxyadenosine + Orthophosphate (R02088, EC 3.1.3.5). Catalysed by 5'-nucleotidase: GO620_009010; 5'/3'-nucleotidase: surE.
  Deoxyadenosine => dAMP. ATP + Deoxyadenosine <=> ADP + dAMP (R02089, EC 2.7.1.76). Catalysed by deoxyadenosine/deoxycytidine kinase: GO620_009155.
  Deoxyadenosine <=> Adenine. Deoxyadenosine + Orthophosphate <=> Adenine + 2-Deoxy-D-ribose 1-phosphate (R02557, EC 2.4.2.1). Catalysed by purine-nucleoside phosphorylase: GO620_007795.

[Modules complete in this genome]
  Adenine ribonucleotide biosynthesis, IMP => ADP,ATP (M00049)
  Guanine ribonucleotide biosynthesis, IMP => GDP,GTP (M00050)
  Pyrimidine ribonucleotide biosynthesis, UMP => UDP/UTP,CDP/CTP (M00052)
  Deoxyribonucleotide biosynthesis, ADP/GDP/CDP/UDP => dATP/dGTP/dCTP/dUTP (M00053)
